Lactobacillus kunkeei strain LAko (Tjmoutinho/Lactobacillus): Reactions with no subsystem (part 2 of 2)
Organism: Apilactobacillus kunkeei
247 reactions and 167 genes.

121. 4-methyl-trans-hex-2-enoyl-ACP:NAD+ oxidoreductase (A-specific) (rxn05433_c), EC 1.3.1.0
   NADH + H+ + 4-methyl-trans-hex-2-enoyl-ACP → NAD + 4-methyl-hexanoyl-ACP  (cytosol)
   Genes: 148814_._8_._peg_._1149

122. 4-methyl-hexanoyl-ACP:malonyl-[acyl-carrier-protein] C-acyltransferase (decarboxylating) (rxn05363_c), EC 2.3.1.0
   Malonyl-acyl-carrierprotein- + 4-methyl-hexanoyl-ACP → CO2 + ACP + 6-methyl-3-oxo-octanoyl-ACP  (cytosol)
   Genes: 148814_._8_._peg_._1146 and 148814_._8_._peg_._1158

123. 6-methyl-3-oxo-octanoyl-ACP:NADP+ oxidoreductase (rxn05364_c), EC 1.1.1.0
   NADPH + H+ + 6-methyl-3-oxo-octanoyl-ACP → NADP + 6-methyl-3-hydroxy-octanoyl-ACP  (cytosol)

124. 6-methyl-3-hydroxy-octanoyl-ACP hydro-lyase (rxn05365_c), EC 4.2.1.0
   6-methyl-3-hydroxy-octanoyl-ACP → H2O + 6-methyl-trans-oct-2-enoyl-ACP  (cytosol)

125. 6-methyl-trans-oct-2-enoyl-ACP:NAD+ oxidoreductase (A-specific) (rxn05434_c), EC 1.3.1.0
   NADH + H+ + 6-methyl-trans-oct-2-enoyl-ACP → NAD + 6-methyl-octanoyl-ACP  (cytosol)
   Genes: 148814_._8_._peg_._1149

126. 6-methyl-octanoyl-ACP:malonyl-[acyl-carrier-protein] C-acyltransferase (decarboxylating) (rxn05367_c), EC 2.3.1.0
   Malonyl-acyl-carrierprotein- + 6-methyl-octanoyl-ACP → CO2 + ACP + 8-methyl-3-oxo-decanoyl-ACP  (cytosol)
   Genes: 148814_._8_._peg_._1146 and 148814_._8_._peg_._1158

127. 8-methyl-3-oxo-decanoyl-ACP:NADP+ oxidoreductase (rxn05368_c), EC 1.1.1.0
   NADPH + H+ + 8-methyl-3-oxo-decanoyl-ACP → NADP + 8-methyl-3-hydroxy-decanoyl-ACP  (cytosol)

128. 8-methyl-3-hydroxy-decanoyl-ACP hydro-lyase (rxn05369_c), EC 4.2.1.0
   8-methyl-3-hydroxy-decanoyl-ACP → H2O + 8-methyl-trans-dec-2-enoyl-ACP  (cytosol)

129. 8-methyl-trans-dec-2-enoyl-ACP:NAD+ oxidoreductase (A-specific) (rxn05435_c), EC 1.3.1.0
   NADH + H+ + 8-methyl-trans-dec-2-enoyl-ACP → NAD + 8-methyl-decanoyl-ACP  (cytosol)
   Genes: 148814_._8_._peg_._1149

130. 8-methyl-decanoyl-ACP:malonyl-[acyl-carrier-protein] C-acyltransferase (decarboxylating) (rxn05371_c), EC 2.3.1.0
   Malonyl-acyl-carrierprotein- + 8-methyl-decanoyl-ACP → CO2 + ACP + 10-methyl-3-oxo-dodecanoyl-ACP  (cytosol)
   Genes: 148814_._8_._peg_._1146 and 148814_._8_._peg_._1158

131. 10-methyl-3-oxo-dodecanoyl-ACP:NADP+ oxidoreductase (rxn05372_c), EC 1.1.1.0
   NADPH + H+ + 10-methyl-3-oxo-dodecanoyl-ACP → NADP + 10-methyl-3-hydroxy-dodecanoyl-ACP  (cytosol)

132. 10-methyl-3-hydroxy-dodecanoyl-ACP hydro-lyase (rxn05373_c), EC 4.2.1.0
   10-methyl-3-hydroxy-dodecanoyl-ACP → H2O + 10-methyl-trans-dodec-2-enoyl-ACP  (cytosol)

133. 10-methyl-trans-dodec-2-enoyl-ACP:NAD+ oxidoreductase (A-specific) (rxn05436_c), EC 1.3.1.0
   NADH + H+ + 10-methyl-trans-dodec-2-enoyl-ACP → NAD + 10-methyl-dodecanoyl-ACP  (cytosol)
   Genes: 148814_._8_._peg_._1149

134. 10-methyl-dodecanoyl-ACP:malonyl-[acyl-carrier-protein] C-acyltransferase (decarboxylating) (rxn05375_c), EC 2.3.1.0
   Malonyl-acyl-carrierprotein- + 10-methyl-dodecanoyl-ACP → CO2 + ACP + 12-methyl-3-oxo-tetra-decanoyl-ACP  (cytosol)
   Genes: 148814_._8_._peg_._1146 and 148814_._8_._peg_._1158

135. 12-methyl-3-oxo-tetra-decanoyl-ACP:NADP+ oxidoreductase (rxn05376_c), EC 1.1.1.0
   NADPH + H+ + 12-methyl-3-oxo-tetra-decanoyl-ACP → NADP + 12-methyl-3-hydroxy-tetra-decanoyl-ACP  (cytosol)

136. 12-methyl-3-hydroxy-tetra-decanoyl-ACP hydro-lyase (rxn05377_c), EC 4.2.1.0
   12-methyl-3-hydroxy-tetra-decanoyl-ACP → H2O + 12-methyl-trans-tetra-dec-2-enoyl-ACP  (cytosol)

137. 12-methyl-trans-tetra-dec-2-enoyl-ACP:NAD+ oxidoreductase (A-specific) (rxn05437_c), EC 1.3.1.0
   NADH + H+ + 12-methyl-trans-tetra-dec-2-enoyl-ACP → NAD + 12-methyl-tetra-decanoyl-ACP  (cytosol)
   Genes: 148814_._8_._peg_._1149

138. 12-methyl-tetra-decanoyl-ACP:malonyl-[acyl-carrier-protein] C-acyltransferase (decarboxylating) (rxn05379_c), EC 2.3.1.0
   Malonyl-acyl-carrierprotein- + 12-methyl-tetra-decanoyl-ACP → CO2 + ACP + 14-methyl-3-oxo-hexa-decanoyl-ACP  (cytosol)
   Genes: 148814_._8_._peg_._1146 and 148814_._8_._peg_._1158

139. 14-methyl-3-oxo-hexa-decanoyl-ACP:NADP+ oxidoreductase (rxn05380_c), EC 1.1.1.0
   NADPH + H+ + 14-methyl-3-oxo-hexa-decanoyl-ACP → NADP + 14-methyl-3-hydroxy-hexa-decanoyl-ACP  (cytosol)

140. 14-methyl-3-hydroxy-hexa-decanoyl-ACP hydro-lyase (rxn05381_c), EC 4.2.1.0
   14-methyl-3-hydroxy-hexa-decanoyl-ACP → H2O + 14-methyl-trans-hexa-dec-2-enoyl-ACP  (cytosol)

141. 14-methyl-trans-hexa-dec-2-enoyl-ACP:NAD+ oxidoreductase (A-specific) (rxn05438_c), EC 1.3.1.0
   NADH + H+ + 14-methyl-trans-hexa-dec-2-enoyl-ACP → NAD + 14-methyl-hexa-decanoyl-ACP  (cytosol)
   Genes: 148814_._8_._peg_._1149

142. DNA replication (rxn13783_c)
   → DNA replication  (cytosol)
   Genes: 148814_._8_._peg_._1 and 148814_._8_._peg_._12 and 148814_._8_._peg_._2 and 148814_._8_._peg_._379 and 148814_._8_._peg_._385 and 148814_._8_._peg_._6 and 148814_._8_._peg_._621 and 148814_._8_._peg_._639 and 148814_._8_._peg_._640 and 148814_._8_._peg_._696 and 148814_._8_._peg_._7 and 148814_._8_._peg_._711 and 148814_._8_._peg_._753 and 148814_._8_._peg_._766 and 148814_._8_._peg_._775 and 148814_._8_._peg_._776 and 148814_._8_._peg_._781 and 148814_._8_._peg_._865 and 148814_._8_._peg_._966

143. ATP:D-ribose-5-phosphate 1-phosphotransferase (rxn00771_c), EC 2.7.1.18
   ATP + H+ + ribose-5-phosphate ⇌ ADP + Ribose 1,5-bisphosphate  (cytosol)
   Genes: 148814_._8_._peg_._485

144. isohexadecanoyl-phosphatidate cytidylyltransferase (rxn10225_c), EC 2.7.7.41
   CTP + 1,2-diisohexadecanoyl-sn-glycerol 3-phosphate ⇌ PPi + H+ + CDP-1,2-diisohexadecanoylglycerol  (cytosol)
   Genes: 148814_._8_._peg_._832

145. rxn03463 (rxn03463_c), EC 2.4.99.8
   CMP-N-acetylneuraminate + GT1a ⇌ CMP + H+ + GQ1  (cytosol)
   Genes: 148814_._8_._peg_._717

146. ATP:nucleoside-phosphate phosphotransferase (rxn05814_c), EC 2.7.4.4
   ATP + Nucleoside phosphate ⇌ ADP + NDP  (cytosol)
   Genes: 148814_._8_._peg_._714

147. CDP-diacylglycerol synthetase (n-C14:1) (rxn08308_c), EC 2.7.7.41
   CTP + 1,2-ditetradec-7-enoyl-sn-glycerol 3-phosphate ⇌ PPi + H+ + CDP-1,2-ditetradec-7-enoylglycerol  (cytosol)
   Genes: 148814_._8_._peg_._832

148. rxn03185 (rxn03185_c), EC 2.4.99.8
   CMP-N-acetylneuraminate + GD1a ⇌ CMP + H+ + GT1b  (cytosol)
   Genes: 148814_._8_._peg_._717

149. rxn02687 (rxn02687_c), EC 1.1.1.379, 1.2.1.-
   NAD + (R)-Mandelate ⇌ NADH + H+ + Benzoylformate  (cytosol)
   Genes: 148814_._8_._peg_._1092

150. ATP:sedoheptulose 1-phosphotransferase (rxn02703_c), EC 2.7.1.3
   ATP + Volemulose ⇌ ADP + Sedoheptulose 1-phosphate  (cytosol)
   Genes: 148814_._8_._peg_._1040

151. reduced-riboflavin:NAD+ oxidoreductase (rxn08521_c), EC 1.5.1.30, 1.5.1.41
   NADH + 2 H+ + Riboflavin ⇌ NAD + Reduced riboflavin  (cytosol)
   Genes: 148814_._8_._peg_._720

152. 2-Acetolactate carboxy-lyase (rxn02113_c), EC 4.1.1.5
   H+ + ALCTT → CO2 + ACTN  (cytosol)
   Genes: 148814_._8_._peg_._1232 or 148814_._8_._peg_._33

153. NAD kinase (dTTP) (rxn10060_c), EC 2.7.1.23
   NAD + TTP ⇌ NADP + H+ + dTDP  (cytosol)
   Genes: 148814_._8_._peg_._915

154. methionyl aminopeptidase (rxn12638_c)
   H2O + gly-pro-L → Glycine + L-Proline  (cytosol)
   Genes: 148814_._8_._peg_._1122

155. isotetradecanoyl-phosphatidate cytidylyltransferase (rxn10222_c), EC 2.7.7.41
   CTP + 1,2-diisotetradecanoyl-sn-glycerol 3-phosphate ⇌ PPi + H+ + CDP-1,2-diisotetradecanoylglycerol  (cytosol)
   Genes: 148814_._8_._peg_._832

156. lactate oxidation (rxn08792_c), EC 1.1.2.3
   L-Lactate + Ubiquinone-8 → Pyruvate + Ubiquinol-8  (cytosol)
   Genes: 148814_._8_._peg_._330 or 148814_._8_._peg_._598

157. 2-Acetolactate pyruvate-lyase (carboxylating) (rxn02185_c), EC 2.2.1.6
   TPP + ALCTT ⇌ Pyruvate + 2-Hydroxyethyl-ThPP  (cytosol)
   Genes: 148814_._8_._peg_._1246

158. Biuret amidohydrolase (rxn03848_c), EC 3.5.1.84
   H2O + H+ + Biuret ⇌ CO2 + NH3 + Urea  (cytosol)
   Genes: 148814_._8_._peg_._878

159. D-ribose aldose-ketose-isomerase (rxn00798_c), EC 5.3.1.20
   D-Ribose ⇌ D-Ribulose  (cytosol)
   Genes: 148814_._8_._peg_._104

160. 14-methyl-trans-pentadec-2-enoyl-ACP:NAD+ oxidoreductase (A-specific) (rxn05450_c), EC 1.3.1.0
   NADH + H+ + 14-methyl-trans-pentadec-2-enoyl-ACP → NAD + 14-methyl-pentadecanoyl-ACP  (cytosol)
   Genes: 148814_._8_._peg_._1149

161. Undecaprenyl-diphospho-N-acetylmuramoyl-(N-acetylglucosamine)- (rxn03406_c), EC 6.3.1.2
   ATP + NH3 + Undecaprenyl-diphospho-N-acetylmuramoyl-(N-acetylglucosamine)-L-alanyl-D-glutamyl-L-lysyl-D-alanyl-D-alanine → ADP + Phosphate + H+ + Undecaprenyl-diphospho-N-acetylmuramoyl-(N-acetylglucosamine)-L-alanyl-D-glutaminyl-L-lysyl-D-alanyl-D-alanine  (cytosol)
   Genes: 148814_._8_._peg_._728

162. 10-methyl-trans-undec-2-enoyl-ACP:NAD+ oxidoreductase (A-specific) (rxn05448_c), EC 1.3.1.0
   NADH + H+ + 10-methyl-trans-undec-2-enoyl-ACP → NAD + 10-methyl-undecanoyl-ACP  (cytosol)
   Genes: 148814_._8_._peg_._1149

163. 10-methyl-undecanoyl-ACP:malonyl-[acyl-carrier-protein] C-acyltransferase (decarboxylating) (rxn05425_c), EC 2.3.1.0
   Malonyl-acyl-carrierprotein- + 10-methyl-undecanoyl-ACP → CO2 + ACP + 12-methyl-3-oxo-tridecanoyl-ACP  (cytosol)
   Genes: 148814_._8_._peg_._1146 and 148814_._8_._peg_._1158

164. 6-methyl-trans-hept-2-enoyl-ACP:NAD+ oxidoreductase (A-specific) (rxn05446_c), EC 1.3.1.0
   NADH + H+ + 6-methyl-trans-hept-2-enoyl-ACP → NAD + 6-methyl-heptanoyl-ACP  (cytosol)
   Genes: 148814_._8_._peg_._1149

165. 6-methyl-heptanoyl-ACP:malonyl-[acyl-carrier-protein] C-acyltransferase (decarboxylating) (rxn05417_c), EC 2.3.1.0
   Malonyl-acyl-carrierprotein- + 6-methyl-heptanoyl-ACP → CO2 + ACP + 8-methyl-3-oxo-nonanoyl-ACP  (cytosol)
   Genes: 148814_._8_._peg_._1146 and 148814_._8_._peg_._1158

166. guanylate kinase (GMP:dATP) (rxn09562_c)
   H+ + dATP + GMP ⇌ GDP + dADP  (cytosol)
   Genes: 148814_._8_._peg_._714

167. rxn03282 (rxn03282_c), EC 1.1.1.1
   NAD + 5beta-Cholestane-3alpha,7alpha,26-triol ⇌ NADH + H+ + 3alpha,7alpha-Dihydroxy-5beta-cholestan-26-al  (cytosol)
   Genes: 148814_._8_._peg_._1034 or 148814_._8_._peg_._1320 or 148814_._8_._peg_._163

168. RNA transcription (rxn13784_c)
   → RNA transcription  (cytosol)
   Genes: 148814_._8_._peg_._1010 and 148814_._8_._peg_._1011 and 148814_._8_._peg_._1388 and 148814_._8_._peg_._44 and 148814_._8_._peg_._45 and 148814_._8_._peg_._697 and 148814_._8_._peg_._787 and 148814_._8_._peg_._827 and 148814_._8_._peg_._978

169. N-Methylhexanamide amidohydrolase (rxn02584_c), EC 3.5.1.39
   H2O + N-Methylhexanamide ⇌ Methanamine + Hexanoate  (cytosol)
   Genes: 148814_._8_._peg_._539

170. CDP-diacylglycerol synthetase (n-C12:0) (rxn08306_c), EC 2.7.7.41
   CTP + 1,2-didodecanoyl-sn-glycerol 3-phosphate ⇌ PPi + H+ + CDP-1,2-didodecanoylglycerol  (cytosol)
   Genes: 148814_._8_._peg_._832

171. Acetyl-CoA:maltose O-acetyltransferase (rxn01133_c), EC 2.3.1.79
   Acetyl-CoA + Maltose → CoA + Acetyl-maltose  (cytosol)
   Genes: 148814_._8_._peg_._1125

172. aminopeptidase (rxn12643_c), EC 3.4.13.18
   H2O + Ala-Leu → L-Alanine + L-Leucine  (cytosol)
   Genes: 148814_._8_._peg_._1122

173. isotetradecanoyl-lipoteichoic acid synthesis (n=24), linked, unsubstituted (rxn10294_c), EC 2.7.8.12
   24 CDPglycerol + Diglucosyl-1,2 diisotetradecanoylglycerol ⇌ 24 CMP + 24 H+ + Isotetradecanoyllipoteichoic acid (n=24), linked, unsubstituted  (cytosol)
   Genes: 148814_._8_._peg_._800

174. isotetradecanoyl-lipoteichoic acid synthesis (n=24), linked, glucose substituted (rxn10303_c), EC 2.4.1.52
   24 UDP-glucose + Isotetradecanoyllipoteichoic acid (n=24), linked, unsubstituted ⇌ 24 UDP + Isotetradecanoyllipoteichoic acid (n=24), linked, glucose substituted  (cytosol)
   Genes: 148814_._8_._peg_._1199 or 148814_._8_._peg_._251 or 148814_._8_._peg_._252

175. Secondary_alcohol:NAD+ oxidoreductase (rxn05872_c), EC 1.1.1.1
   NAD + Secondary alcohol ⇌ NADH + H+ + Ketone  (cytosol)
   Genes: 148814_._8_._peg_._1034 or 148814_._8_._peg_._1320 or 148814_._8_._peg_._163

176. Protein biosynthesis (rxn13782_c)
   → Protein biosynthesis  (cytosol)
   Genes: 148814_._8_._peg_._1000 and 148814_._8_._peg_._1001 and 148814_._8_._peg_._1002 and 148814_._8_._peg_._1003 and 148814_._8_._peg_._1004 and 148814_._8_._peg_._1005 and 148814_._8_._peg_._1007 and 148814_._8_._peg_._1008 and 148814_._8_._peg_._1014 and 148814_._8_._peg_._11 and 148814_._8_._peg_._13 and 148814_._8_._peg_._1389 and 148814_._8_._peg_._15 and 148814_._8_._peg_._298 and 148814_._8_._peg_._300 and 148814_._8_._peg_._306 and 148814_._8_._peg_._322 and 148814_._8_._peg_._337 and 148814_._8_._peg_._342 and 148814_._8_._peg_._361 and 148814_._8_._peg_._362 and 148814_._8_._peg_._370 and 148814_._8_._peg_._371 and 148814_._8_._peg_._450 and 148814_._8_._peg_._518 and 148814_._8_._peg_._525 and 148814_._8_._peg_._550 and 148814_._8_._peg_._583 and 148814_._8_._peg_._600 and 148814_._8_._peg_._622 and 148814_._8_._peg_._624 and 148814_._8_._peg_._625 and 148814_._8_._peg_._635 and 148814_._8_._peg_._685 and 148814_._8_._peg_._689 and 148814_._8_._peg_._703 and 148814_._8_._peg_._710 and 148814_._8_._peg_._724 and 148814_._8_._peg_._726 and 148814_._8_._peg_._737 and 148814_._8_._peg_._743 and 148814_._8_._peg_._744 and 148814_._8_._peg_._789 and 148814_._8_._peg_._790 and 148814_._8_._peg_._797 and 148814_._8_._peg_._804 and 148814_._8_._peg_._805 and 148814_._8_._peg_._838 and 148814_._8_._peg_._863 and 148814_._8_._peg_._864 and 148814_._8_._peg_._896 and 148814_._8_._peg_._961 and 148814_._8_._peg_._962 and 148814_._8_._peg_._963 and 148814_._8_._peg_._971 and 148814_._8_._peg_._972 and 148814_._8_._peg_._977 and 148814_._8_._peg_._979 and 148814_._8_._peg_._980 and 148814_._8_._peg_._981 and 148814_._8_._peg_._985 and 148814_._8_._peg_._986 and 148814_._8_._peg_._987 and 148814_._8_._peg_._988 and 148814_._8_._peg_._989 and 148814_._8_._peg_._990 and 148814_._8_._peg_._991 and 148814_._8_._peg_._992 and 148814_._8_._peg_._993 and 148814_._8_._peg_._994 and 148814_._8_._peg_._995 and 148814_._8_._peg_._996 and 148814_._8_._peg_._997 and 148814_._8_._peg_._998 and 148814_._8_._peg_._999

177. CDP-diacylglycerol synthetase (n-C16:1) (rxn08310_c), EC 2.7.7.41
   CTP + 1,2-dihexadec-9-enoyl-sn-glycerol 3-phosphate ⇌ PPi + H+ + CDP-1,2-dihexadec-9-enoylglycerol  (cytosol)
   Genes: 148814_._8_._peg_._832

178. anteisopentadecanoyl-phosphatidate cytidylyltransferase (rxn10224_c), EC 2.7.7.41
   CTP + 1,2-dianteisopentadecanoyl-sn-glycerol 3-phosphate ⇌ PPi + H+ + CDP-1,2-dianteisopentadecanoylglycerol  (cytosol)
   Genes: 148814_._8_._peg_._832

179. UDPglucosamine 4-epimerase (rxn02737_c), EC 5.1.3.16
   UDP-glucosamine ⇌ UDP-galactosamine  (cytosol)
   Genes: 148814_._8_._peg_._1145

180. ATP:erythritol 4-phosphotransferase (rxn01754_c), EC 2.7.1.27
   ATP + Phycite ⇌ ADP + D-Erythritol 4-phosphate  (cytosol)
   Genes: 148814_._8_._peg_._682

181. 3-Oxooctodecanoyl-ACP:malonyl-[acyl-carrier-protein] C-acyltransferase (decarboxylating) (rxn05460_c), EC 2.3.1.0
   hexadecanoyl-acp + Malonyl-acyl-carrierprotein- → CO2 + ACP + 3-Oxooctodecanoyl-ACP  (cytosol)
   Genes: 148814_._8_._peg_._1146 and 148814_._8_._peg_._1158

182. rxn04132 (rxn04132_c)
   H2O + 5-Hydroxyisourate → CO2 + H+ + (R)-Allantoin  (cytosol)

183. anteisopentadecanoyl-lipoteichoic acid synthesis (n=24), linked, unsubstituted (rxn10296_c), EC 2.7.8.12
   24 CDPglycerol + Diglucosyl-1,2 dianteisopentadecanoylglycerol ⇌ 24 CMP + 24 H+ + Anteisopentadecanoyllipoteichoic acid (n=24), linked, unsubstituted  (cytosol)
   Genes: 148814_._8_._peg_._800

184. anteisopentadecanoyl-lipoteichoic acid synthesis (n=24), linked, glucose substituted (rxn10305_c), EC 2.4.1.52
   24 UDP-glucose + Anteisopentadecanoyllipoteichoic acid (n=24), linked, unsubstituted ⇌ 24 UDP + Anteisopentadecanoyllipoteichoic acid (n=24), linked, glucose substituted  (cytosol)
   Genes: 148814_._8_._peg_._1199 or 148814_._8_._peg_._251 or 148814_._8_._peg_._252

185. ATP:protein-L-histidine N(pi)-phosphotransferase (rxn06197_c), EC 2.7.13.1
   ATP + Protein histidine ⇌ ADP + H+ + Protein N-pros-phosphohistidine  (cytosol)
   Genes: 148814_._8_._peg_._571

186. CDP-diacylglycerol synthetase (n-C18:1) (rxn08312_c), EC 2.7.7.41
   CTP + 1,2-dioctadec-11-enoyl-sn-glycerol 3-phosphate ⇌ PPi + H+ + CDP-1,2-dioctadec-11-enoylglycerol  (cytosol)
   Genes: 148814_._8_._peg_._832

187. rxn06750 (rxn06750_c), EC 2.4.99.8
   CMP-N-acetylneuraminate + GM2 ⇌ CMP + H+ + GD2  (cytosol)
   Genes: 148814_._8_._peg_._717

188. CDP-diacylglycerol synthetase (n-C16:0) (rxn08309_c), EC 2.7.7.41
   CTP + 1,2-dihexadecanoyl-sn-glycerol 3-phosphate ⇌ PPi + H+ + CDP-1,2-dihexadecanoylglycerol  (cytosol)
   Genes: 148814_._8_._peg_._832

189. 4-methyl-trans-pent-2-enoyl-ACP:NAD+ oxidoreductase (A-specific) (rxn05445_c), EC 1.3.1.0
   NADH + H+ + 4-methyl-trans-pent-2-enoyl-ACP → NAD + 4-methyl-pentanoyl-ACP  (cytosol)
   Genes: 148814_._8_._peg_._1149

190. 4-methyl-pentanoyl-ACP:malonyl-[acyl-carrier-protein] C-acyltransferase (decarboxylating) (rxn05413_c), EC 2.3.1.0
   Malonyl-acyl-carrierprotein- + 4-methyl-pentanoyl-ACP → CO2 + ACP + 6-methyl-3-oxo-heptanoyl-ACP  (cytosol)
   Genes: 148814_._8_._peg_._1146 and 148814_._8_._peg_._1158

191. 2-oxo-acid carboxy-lyase (aldehyde-forming) (rxn05882_c), EC 4.1.1.1
   H+ + 2-Oxo acid ⇌ CO2 + RCHO  (cytosol)
   Genes: 148814_._8_._peg_._198

192. 12-methyl-trans-tridec-2-enoyl-ACP:NAD+ oxidoreductase (A-specific) (rxn05449_c), EC 1.3.1.0
   NADH + H+ + 12-methyl-trans-tridec-2-enoyl-ACP → NAD + 12-methyl-tridecanoyl-ACP  (cytosol)
   Genes: 148814_._8_._peg_._1149

193. 12-methyl-tridecanoyl-ACP:malonyl-[acyl-carrier-protein] C-acyltransferase (decarboxylating) (rxn05429_c), EC 2.3.1.0
   Malonyl-acyl-carrierprotein- + 12-methyl-tridecanoyl-ACP → CO2 + ACP + 14-methyl-3-oxo-pentadecanoyl-ACP  (cytosol)
   Genes: 148814_._8_._peg_._1146 and 148814_._8_._peg_._1158

194. [Protein]-L-serine epimerase (rxn06870_c), EC 5.1.1.16
   Protein serine ⇌ [Protein]-D-serine  (cytosol)
   Genes: 148814_._8_._peg_._559

195. ADP:D-ribose-5-phosphate adenylyltransferase (rxn00773_c), EC 2.7.7.35
   ADP + ribose-5-phosphate ⇌ Phosphate + ADPribose  (cytosol)
   Genes: 148814_._8_._peg_._933

196. isopentadecanoyl-lipoteichoic acid synthesis (n=24), linked, unsubstituted (rxn10295_c), EC 2.7.8.12
   24 CDPglycerol + Diglucosyl-1,2 diisopentadecanoylglycerol ⇌ 24 CMP + 24 H+ + Isopentadecanoyllipoteichoic acid (n=24), linked, unsubstituted  (cytosol)
   Genes: 148814_._8_._peg_._800

197. isopentadecanoyl-lipoteichoic acid synthesis (n=24), linked, glucose substituted (rxn10304_c), EC 2.4.1.52
   24 UDP-glucose + Isopentadecanoyllipoteichoic acid (n=24), linked, unsubstituted ⇌ 24 UDP + Isopentadecanoyllipoteichoic acid (n=24), linked, glucose substituted  (cytosol)
   Genes: 148814_._8_._peg_._1199 or 148814_._8_._peg_._251 or 148814_._8_._peg_._252

198. CMP-N-acetylneuraminate:alpha-N-acetylneuraminyl-2,3-beta-D-galactoside alpha-2,8-N-acetylneuraminyltransferase (rxn06728_c), EC 2.4.99.8
   CMP-N-acetylneuraminate + alpha-N-Acetylneuraminyl-2,3-beta-D-galactosyl-R ⇌ CMP + H+ + alpha-N-Acetylneuraminyl-2,8-alpha-N-acetylneuraminyl-2,3-beta-D- galactosyl-R  (cytosol)
   Genes: 148814_._8_._peg_._717

199. D-glucose-6-phosphate aldose-ketose-isomerase (rxn00558_c), EC 5.3.1.9
   D-glucose-6-phosphate ⇌ D-fructose-6-phosphate  (cytosol)
   Genes: 148814_._8_._peg_._147

200. ITP:D-fructose-6-phosphate 1-phosphotransferase (rxn00557_c), EC 2.7.1.11
   ITP + D-fructose-6-phosphate ⇌ H+ + IDP + D-fructose-1,6-bisphosphate  (cytosol)
   Genes: 148814_._8_._peg_._1015 or 148814_._8_._peg_._588

201. UTP:D-fructose-6-phosphate 1-phosphotransferase (rxn00556_c), EC 2.7.1.11
   UTP + D-fructose-6-phosphate ⇌ UDP + H+ + D-fructose-1,6-bisphosphate  (cytosol)
   Genes: 148814_._8_._peg_._1015 or 148814_._8_._peg_._588

202. CTP:D-fructose-6-phosphate 1-phosphotransferase (rxn00554_c), EC 2.7.1.11
   CTP + D-fructose-6-phosphate ⇌ H+ + CDP + D-fructose-1,6-bisphosphate  (cytosol)
   Genes: 148814_._8_._peg_._1015 or 148814_._8_._peg_._588

203. ATP:D-fructose 6-phosphotransferase (rxn00547_c), EC 2.7.1.1, 2.7.1.4
   ATP + D-Fructose ⇌ ADP + H+ + D-fructose-6-phosphate  (cytosol)
   Genes: 148814_._8_._peg_._1340 or 148814_._8_._peg_._148

204. Lysolecithin 2,3-acylmutase (rxn02391_c), EC 5.4.1.1
   3-Lysolecithin ⇌ 2-Lysolecithin  (cytosol)
   Genes: 148814_._8_._peg_._433

205. isopentadecanoyl-phosphatidate cytidylyltransferase (rxn10223_c), EC 2.7.7.41
   CTP + 1,2-diisopentadecanoyl-sn-glycerol 3-phosphate ⇌ PPi + H+ + CDP-1,2-diisopentadecanoylglycerol  (cytosol)
   Genes: 148814_._8_._peg_._832

206. 8-methyl-trans-non-2-enoyl-ACP:NAD+ oxidoreductase (A-specific) (rxn05447_c), EC 1.3.1.0
   NADH + H+ + 8-methyl-trans-non-2-enoyl-ACP → NAD + 8-methyl-nonanoyl-ACP  (cytosol)
   Genes: 148814_._8_._peg_._1149

207. 8-methyl-nonanoyl-ACP:malonyl-[acyl-carrier-protein] C-acyltransferase (decarboxylating) (rxn05421_c), EC 2.3.1.0
   Malonyl-acyl-carrierprotein- + 8-methyl-nonanoyl-ACP → CO2 + ACP + 10-methyl-3-oxo-undecanoyl-ACP  (cytosol)
   Genes: 148814_._8_._peg_._1146 and 148814_._8_._peg_._1158

208. myristoyl-lipoteichoic acid synthesis (n=24), linked, unsubstituted (rxn10290_c), EC 2.7.8.12
   24 CDPglycerol + Diglucosyl-1,2 dimyristoylglycerol ⇌ 24 CMP + 24 H+ + Myristoyllipoteichoic acid (n=24), linked, unsubstituted  (cytosol)
   Genes: 148814_._8_._peg_._800

209. myristoyl-lipoteichoic acid synthesis (n=24), linked, glucose substituted (rxn10299_c), EC 2.4.1.52
   24 UDP-glucose + Myristoyllipoteichoic acid (n=24), linked, unsubstituted ⇌ 24 UDP + Myristoyllipoteichoic acid (n=24), linked, glucose substituted  (cytosol)
   Genes: 148814_._8_._peg_._1199 or 148814_._8_._peg_._251 or 148814_._8_._peg_._252

210. Undecaprenyl-diphospho-N-acetylmuramoyl-(N-acetylglucosamine)- (rxn03409_c), EC 6.3.1.2
   ATP + NH3 + Undecaprenyl-diphospho-N-acetylmuramoyl--N-acetylglucosamine-L-ala-D-glu-meso-2-6-diaminopimeloyl-D-ala-D-ala → ADP + Phosphate + H+ + Undecaprenyl-diphospho-N-acetylmuramoyl-(N-acetylglucosamine)-L-alanyl-D-glutaminyl-meso-2,6-diaminopimeloyl-D-alanyl-D-alanine  (cytosol)
   Genes: 148814_._8_._peg_._728

211. CDP-glycerol:poly(glycerophosphate) glycerophosphotransferase (rxn10192_c), EC 2.7.8.12
   45 CDPglycerol + N-Acetyl-beta-D-mannosaminyl-1,4-N-acetyl-D- glucosaminyldiphosphoundecaprenol ⇌ 45 CMP + 45 H+ + Prenol-45n teichoic acid  (cytosol)
   Genes: 148814_._8_._peg_._800

212. Poly(glycerol-phosphate) alpha-glucosyltransferase (rxn10193_c), EC 2.4.1.52
   45 UDP-glucose + Prenol-45n teichoic acid ⇌ 45 UDP + Prenol-45n teichoic acid-glucose substituted  (cytosol)
   Genes: 148814_._8_._peg_._1199 or 148814_._8_._peg_._251 or 148814_._8_._peg_._252

213. D-alanine-poly(phosphoribitol) ligase (rxn10191_c), EC 6.1.1.13
   45 ATP + 45 D-Alanine + Prenol-45n teichoic acid → 45 PPi + 45 AMP + 90 H+ + Prenol-45n teichoic acid-alanine substituted  (cytosol)

214. adenylate kinase (Inorganic triphosphate) (rxn10052_c)
   AMP + Triphosphate ⇌ ADP + PPi  (cytosol)
   Genes: 148814_._8_._peg_._983

215. rxn04133 (rxn04133_c)
   H2O + 5-Hydroxyisourate → CO2 + H+ + Allantoin  (cytosol)

216. palmitoyl-lipoteichoic acid synthesis (n=24), linked, unsubstituted (rxn10289_c), EC 2.7.8.12
   24 CDPglycerol + Diglucosyl-1,2 dipalmitoylglycerol ⇌ 24 CMP + 24 H+ + Palmitoyllipoteichoic acid (n=24), linked, unsubstituted  (cytosol)
   Genes: 148814_._8_._peg_._800

217. palmitoyl-lipoteichoic acid synthesis (n=24), linked, glucose substituted (rxn10298_c), EC 2.4.1.52
   24 UDP-glucose + Palmitoyllipoteichoic acid (n=24), linked, unsubstituted ⇌ 24 UDP + Palmitoyllipoteichoic acid (n=24), linked, glucose substituted  (cytosol)
   Genes: 148814_._8_._peg_._1199 or 148814_._8_._peg_._251 or 148814_._8_._peg_._252

218. hydrogen peroxide reductase (thioredoxin) (rxn09296_c), EC 1.11.1.-
   H2O2 + trdrd → 2 H2O + trdox  (cytosol)
   Genes: Thioredoxin

219. trans-Octodec-2-enoyl-ACP:NAD+ oxidoreductase (A-specific) (rxn05464_c), EC 1.3.1.0
   NADH + H+ + trans-Octodec-2-enoyl-ACP → NAD + Octodecanoyl-ACP  (cytosol)
   Genes: 148814_._8_._peg_._1149

220. rxn06759 (rxn06759_c), EC 2.4.99.8
   CMP-N-acetylneuraminate + GM1 ⇌ CMP + H+ + GD1b  (cytosol)
   Genes: 148814_._8_._peg_._717

221. CDP-diacylglycerol synthetase (n-C14:0) (rxn08307_c), EC 2.7.7.41
   CTP + 1,2-ditetradecanoyl-sn-glycerol 3-phosphate ⇌ PPi + H+ + CDP-1,2-ditetradecanoylglycerol  (cytosol)
   Genes: 148814_._8_._peg_._832

222. 2-dehydropantoate formaldehyde-lyase (3-methyl-2-oxobutanoate-forming) (rxn00905_c), EC 2.1.2.11, 4.1.2.12
   2-Dehydropantoate ⇌ Formaldehyde + 3-Methyl-2-oxobutanoate  (cytosol)
   Genes: 148814_._8_._peg_._1257

223. formaldehyde:NAD+ oxidoreductase (mycothiol-formylating) (rxn03618_c), EC 1.2.1.-, 1.2.1.66
   NAD + Formaldehyde + Mycothiol ⇌ NADH + H+ + S-Formylmycothiol  (cytosol)
   Genes: 148814_._8_._peg_._1092

224. Lysophospholipase L2 (2-acylglycerophosphoethanolamine, n-C18:0) (rxn08843_c), EC 3.1.1.5
   H+ + Glycerophosphoethanolamine + ocdca → H2O + 2-Acyl-sn-glycero-3-phosphoethanolamine (n-C18:0)  (cytosol)

225. Phospholipase A1 (phosphatidylethanolamine, n-C18:0) (periplasm) (rxn09135_c), EC 3.1.1.32
   H+ + ocdca + 2-Acyl-sn-glycero-3-phosphoethanolamine (n-C18:0) → H2O + phosphatidylethanolamine dioctadecanoyl  (cytosol)

226. cob(II)yrinic acid a,c-diamide reductase (rxn10482_c)
   NAD + H+ + 2 Cob(I)yrinate diamide → NADH + 2 Cob(II)yrinate diamide  (cytosol)

227. 2-octaprenylphenol hydroxylase (rxn12225_c)
   O2 + 2 2-Octaprenylphenol → 2 2-Octaprenyl-6-hydroxyphenol  (cytosol)

228. Adenosine 3',5'-bisphosphate 3'-phosphohydrolase (rxn00137_c), EC 3.1.3.7
   H2O + Adenosine 3-5-bisphosphate → Phosphate + AMP  (cytosol)

229. Lysophospholipase L1 (2-acylglycerophosphoglycerol, n-C18:0) (periplasm) (rxn08815_c), EC 3.1.1.5
   H+ + ocdca + Glycerophosphoglycerol → H2O + 1-Acyl-sn-glycero-3-phosphoglycerol octadecanoyl  (cytosol)

230. Phospholipase A2 (phosphatidylglycerol, n-C18:0) (periplasm) (rxn09163_c), EC 3.1.1.4
   H+ + ocdca + 1-Acyl-sn-glycero-3-phosphoglycerol octadecanoyl → H2O + Phosphatidylglycerol dioctadecanoyl  (cytosol)

231. stearoyl-cardiolipin synthase (rxn10336_c)
   2 Phosphatidylglycerol dioctadecanoyl → Glycerol + Stearoylcardiolipin (B. subtilis)  (cytosol)

232. trans-hexaprenyltranstransferase (rxn03891_c), EC 2.5.1.-, 2.5.1.30
   Isopentenyldiphosphate + all-trans-Hexaprenyl diphosphate → PPi + H+ + all-trans-Heptaprenyl diphosphate  (cytosol)

233. rxn12008 (rxn12008_c), EC 2.5.1.-
   Isopentenyldiphosphate + all-trans-Heptaprenyl diphosphate → PPi + H+ + Farnesylfarnesylgeraniol  (cytosol)

234. 2-octaprenyl-6-methoxyphenol hydroxylase (rxn12224_c)
   O2 + 2-Octaprenyl-6-methoxyphenol → H2O + 2-Octaprenyl-6-methoxy-1,4-benzoquinone  (cytosol)

235. TECA4S (rxn10197_c)
   H2O + 30 UDP-glucose + 30 UDP-N-acetyl-D-galactosamine → 30 UDP + 30 H+ + 30 UMP + tcam  (cytosol)

236. Maltodextrin glucosidase (dextrin) (rxn09989_c)
   5 H2O + Dextrin → 6 D-Glucose  (cytosol)

237. D-glucose aldose-ketose-isomerase (rxn00223_c), EC 5.3.1.5
   D-Glucose ⇌ D-Fructose  (cytosol)
   Genes: 148814_._8_._peg_._147

238. Methyltransferase (rxn11944_c), EC 2.1.1.-
   S-Adenosyl-L-methionine + Tetrahydropteroyltri-L-glutamate → S-Adenosyl-homocysteine + H+ + 5-Methyltetrahydropteroyltri-L-glutamate  (cytosol)
   Genes: 148814_._8_._peg_._1369

239. precorrin-5 C1-methyltransferase (rxn04049_c), EC 2.1.1.-
   S-Adenosyl-homocysteine + H+ + Acetaldehyde + Cobalt-precorrin 6 → H2O + S-Adenosyl-L-methionine + Cobalt-precorrin 5  (cytosol)

240. S-adenosylmethione:2-demethylmenaquinone methyltransferase (rxn10094_c)
   S-Adenosyl-L-methionine + 2-Demethylmenaquinone 8 → S-Adenosyl-homocysteine + H+ + Menaquinone 8  (cytosol)

241. precorrin-6Y C5,15-methyltransferase (decarboxylating) (rxn04051_c), EC 2.1.1.132
   CO2 + 2 S-Adenosyl-homocysteine + H+ + Cobalt-precorrin 8 → 2 S-Adenosyl-L-methionine + Cobalt-precorrin 6B  (cytosol)

242. Cobalt-precorrin-2 C(20)-methyltransferase (rxn04046_c), EC 2.1.1.151
   S-Adenosyl-homocysteine + Cobalt-precorrin 3 → S-Adenosyl-L-methionine + 2 H+ + Cobalt-precorrin 2  (cytosol)

243. S-adenosylmethione:2-demthylmenaquinone methyltransferase (menaquinone 7) (rxn13661_c)
   S-Adenosyl-homocysteine + H+ + Menaquinone 7 → S-Adenosyl-L-methionine + 2dmmq7  (cytosol)

244. 1,4-dihydroxy-2-naphthoate octaprenyltransferase (rxn05267_c)
   NADH + CO2 + PPi + H+ + 2dmmq7 → NAD + 1-4-Dihydroxy-2-naphthoate + all-trans-Heptaprenyl diphosphate  (cytosol)

245. L-Lactate dehydrogenase (menaquinone) (rxn08793_c), EC 1.1.2.3
   L-Lactate + Menaquinone 8 → Pyruvate + Menaquinol 8  (cytosol)
   Genes: 148814_._8_._peg_._330 or 148814_._8_._peg_._598

246. biotin-carboxyl-carrier-protein:carbon-dioxide ligase (ADP-forming) (rxn06672_c), EC 6.3.4.14
   ATP + H2CO3 + Holo-[carboxylase] ⇌ ADP + Phosphate + H+ + Carboxybiotin-carboxyl-carrier protein  (cytosol)
   Genes: 148814_._8_._peg_._1152 and 148814_._8_._peg_._1154 and 148814_._8_._peg_._173

247. Acetyl-CoA:carbon-dioxide ligase (ADP-forming) (rxn06673_c), EC 6.4.1.2
   Acetyl-CoA + Carboxybiotin-carboxyl-carrier protein → Malonyl-CoA + Holo-[carboxylase]  (cytosol)
   Genes: 148814_._8_._peg_._1150 and 148814_._8_._peg_._1151